Cardiolipin Biosynthesis CL(16:0/20:5(5Z,8Z,11Z,14Z,17Z)/20:5(5Z,8Z,11Z,14Z,17Z)/18:0) (SMP0207690)

Organism: Homo sapiens
Category: Metabolite Pathway / Metabolic

Summary:
Cardiolipin (CL) is an important component of the inner mitochondrial membrane where it constitutes about 20% of the total lipid composition. It is essential for the optimal function of numerous enzymes that are involved in mitochondrial energy metabolism (Wikipedia). Cardiolipin biosynthesis occurs mainly in the mitochondria, but there also exists an alternative synthesis route for CDP-diacylglycerol that takes place in the endoplasmic reticulum. This second route may supplement this pathway. All membrane-localized enzymes are coloured dark green in the image. First, dihydroxyacetone phosphate (or glycerone phosphate) from glycolysis is used by the cytosolic enzyme glycerol-3-phosphate dehydrogenase [NAD(+)] to synthesize sn-glycerol 3-phosphate. Second, the mitochondrial outer membrane enzyme glycerol-3-phosphate acyltransferase esterifies an acyl-group to the sn-1 position of sn-glycerol 3-phosphate to form 1-acyl-sn-glycerol 3-phosphate (lysophosphatidic acid or LPA). Third, the enzyme 1-acyl-sn-glycerol-3-phosphate acyltransferase converts LPA into phosphatidic acid (PA or 1,2-diacyl-sn-glycerol 3-phosphate) by esterifying an acyl-group to the sn-2 position of the glycerol backbone. PA is then transferred to the inner mitochondrial membrane to continue cardiolipin synthesis. Fourth, magnesium-dependent phosphatidate cytidylyltransferase catalyzes the conversion of PA into CDP-diacylglycerol. Fifth, CDP-diacylglycerol--glycerol-3-phosphate 3-phosphatidyltransferase synthesizes phosphatidylglycerophosphate (PGP). Sixth, phosphatidylglycerophosphatase and protein-tyrosine phosphatase dephosphorylates PGP to form phosphatidylglycerol (PG). Last, cardiolipin synthase catalyzes the synthesis of cardiolipin by transferring a phosphatidyl group from a second CDP-diacylglycerol to PG. It requires a divalent metal cation cofactor.

Proteins:
Glycerol-3-phosphate dehydrogenase [NAD(+)], cytoplasmic (GPD1, P21695); 1-Acyl-sn-glycerol-3-phosphate acyltransferase epsilon (AGPAT5, Q9NUQ2); Phosphatidate cytidylyltransferase 2 (CDS2, O95674); CDP-diacylglycerol--glycerol-3-phosphate 3-phosphatidyltransferase, mitochondrial (PGS1, Q32NB8); Phosphatidylglycerophosphatase and protein-tyrosine phosphatase 1 (PTPMT1, Q8WUK0); Cardiolipin synthase (CRLS1, Q9UJA2); Glycerol-3-phosphate acyltransferase

Genes in the diagram:
GPAM

Metabolites:
CDP-DG(16:0/20:5(5Z,8Z,11Z,14Z,17Z)); Coenzyme A; Cytidine monophosphate; Cytidine triphosphate; Dihydroxyacetone phosphate; Eicosapentaenoyl-CoA; Glycerol 3-phosphate; Hydrogen Ion; LysoPA(16:0/0:0); NAD; NADH; PA(16:0/20:5(5Z,8Z,11Z,14Z,17Z)); PG(16:0/16:0); PGP(16:0/20:5(5Z,8Z,11Z,14Z,17Z)); Phosphate; Pyrophosphate; Water

Reactions among these elements:
1. Dihydroxyacetone phosphate + NADH => Glycerol 3-phosphate + NAD; enzyme: Glycerol-3-phosphate dehydrogenase [NAD(+)], cytoplasmic (GPD1)
2. CDP-DG(16:0/20:5(5Z,8Z,11Z,14Z,17Z)) + Glycerol 3-phosphate => PGP(16:0/20:5(5Z,8Z,11Z,14Z,17Z)) + Cytidine monophosphate; enzyme: CDP-diacylglycerol--glycerol-3-phosphate 3-phosphatidyltransferase, mitochondrial
3. LysoPA(16:0/0:0) + Eicosapentaenoyl-CoA => Coenzyme A + PA(16:0/20:5(5Z,8Z,11Z,14Z,17Z)); enzyme: 1-Acyl-sn-glycerol-3-phosphate acyltransferase epsilon

References:
PMID 16678169, PMID 21173190, PMID 22409430, PMID 16460752, PMID 24549054, PMID 7772607, PMID 14702039, PMID 17974005